One subsystem of KBase model GCF_001941805.1, a genome-scale metabolic model of Acinetobacter junii: 6 reactions and 6 genes.
The model file names no subsystems; reactions are grouped by the subsystem or pathway that their identifiers have in BiGG, VMH, KEGG or MetaCyc, so a group may be only a fragment of its pathway.

- NADH + O2 + H+ + Benzoate → NAD + cis-1,2-dihydroxybenzoate in the cytosol. benzoate 1,2-dioxygenase (EC 1.14.12.10), encoded by BVL33_RS09965 or BVL33_RS09960.
- NAD + cis-1,2-dihydroxybenzoate → NADH + CO2 + Catechol in the cytosol. (1R,6S)-1,6-dihydroxycyclohexa-2,4-diene-1-carboxylate:NAD+ oxidoreductase (decarboxylating) (EC 1.3.1.25), encoded by BVL33_RS09975.
- O2 + Catechol → 2 H+ + cis,cis-Muconate in the cytosol. Catechol:oxygen 1,2-oxidoreductase(decyclizing) (EC 1.13.11.1), encoded by BVL33_RS09955.
- H+ + 4-Carboxymuconolactone → CO2 + 3-oxoadipate-enol-lactone in the cytosol. 4-Carboxymuconolactone carboxy-lyase (EC 4.1.1.44), encoded by BVL33_RS04150.
- H2O + 3-oxoadipate-enol-lactone → H+ + 3-Oxoadipate in the cytosol. 4-Carboxymethylbut-3-en-4-olide enol-lactonohydrolase (EC 3.1.1.24), encoded by BVL33_RS10000.
- NADPH + O2 + H+ + Benzoate → NADP + cis-1,2-dihydroxybenzoate in the cytosol. rxn03898 (EC 1.14.12.10), encoded by BVL33_RS09965 or BVL33_RS09960.

Genes: BVL33_RS09975, BVL33_RS09955, BVL33_RS09965, BVL33_RS09960, BVL33_RS04150, BVL33_RS10000

Subsystem: Benzoate degradation